['VALSYN-PWY', 'BRANCHED-CHAIN-AA-SYN-PWY'] in an organism or community that the file does not name
Subsystem of Rpom_05 (C-CoMP-STC/rpom-fba), a genome-scale metabolic model of an organism or community that the file does not name. It holds 4 reactions and 9 genes.

1. (S)-2-acetolactate pyruvate-lyase (carboxylating), EC 2.2.1.6
   H+ + 2 pyruvate → (S)-2-acetolactate + CO2  (cytosol)
   Genes: (SPO2578 or SPO2885 or SPOA0418) and ilvN

2. (R)-2,3-Dihydroxy-3-methylbutanoate:NADP+ oxidoreductase (isomerizing), EC 1.1.1.86
   (S)-2-acetolactate + NADPH + H+ → (2R)-2,3-dihydroxy-3-methylbutanoate + NADP+  (cytosol)
   Genes: ilvC

3. (R)-2,3-Dihydroxy-3-methylbutanoate hydro-lyase, EC 4.2.1.9
   (2R)-2,3-dihydroxy-3-methylbutanoate → 3-methyl-2-oxobutanoate + H2O  (cytosol)
   Genes: ilvD

4. L-Valine:2-oxoglutarate aminotransferase, EC 2.6.1.42
   3-methyl-2-oxobutanoate + L-glutamate ⇌ L-valine + 2-oxoglutarate  (cytosol)
   Genes: SPOA0291 or SPO0253 or SPO0388

Genes: ilvC, SPO2578, SPO2885, SPOA0418, ilvN, SPOA0291, SPO0253, SPO0388, ilvD